One subsystem of Lactobacillus fermentum strain S6 (Tjmoutinho/Lactobacillus), a genome-scale metabolic model of Limosilactobacillus fermentum: 6 reactions and 1 gene.
The model file names no subsystems; reactions are grouped by the subsystem or pathway that their identifiers have in BiGG, VMH, KEGG or MetaCyc, so a group may be only a fragment of its pathway.

- 4-Coumaroyl-CoA + Pelargonin <=> CoA + Pelargonidin 3-O-beta-D-glucoside 5-O-(6-coumaroyl-beta-D-glucoside) in the cytosol. hydroxycinnamoyl-CoA:anthocyanidin 3,5-diglucoside 5-O-glucoside-6'''-O-hydroxycinnamoyltransferase (EC 2.3.1.153), encoded by 1613_._134_._peg_._1791.
- Caffeoyl-CoA + Cyanin <=> CoA + Cyanidin 3-glucoside 5-caffeoylglucoside in the cytosol. hydroxycinnamoyl-CoA:anthocyanidin 3,5-diglucoside 5-O-glucoside-6'''-O-hydroxycinnamoyltransferase (EC 2.3.1.153), encoded by 1613_._134_._peg_._1791.
- Caffeoyl-CoA + Delphin <=> CoA + Delphinidin 3-glucoside 5-caffoyl-glucoside in the cytosol. hydroxycinnamoyl-CoA:anthocyanidin 3,5-diglucoside 5-O-glucoside-6'''-O-hydroxycinnamoyltransferase (EC 2.3.1.153), encoded by 1613_._134_._peg_._1791.
- 4-Coumaroyl-CoA + Delphin <=> CoA + Delphinidin 3-O-beta-D-glucoside 5-O-(6-coumaroyl-beta-D-glucoside) in the cytosol. hydroxycinnamoyl-CoA:anthocyanidin 3,5-diglucoside 5-O-glucoside-6'''-O-hydroxycinnamoyltransferase (EC 2.3.1.153), encoded by 1613_._134_._peg_._1791.
- Caffeoyl-CoA + Pelargonin <=> CoA + Pelargonidin 3-glucoside 5-caffeoylglucoside in the cytosol. hydroxycinnamoyl-CoA:anthocyanidin 3,5-diglucoside 5-O-glucoside-6'''-O-hydroxycinnamoyltransferase (EC 2.3.1.153), encoded by 1613_._134_._peg_._1791.
- 4-Coumaroyl-CoA + Cyanin <=> CoA + Cyanidin 3-O-beta-D-glucoside 5-O-(6-coumaroyl-beta-D-glucoside) in the cytosol. hydroxycinnamoyl-CoA:anthocyanidin 3,5-diglucoside 5-O-glucoside-6'''-O-hydroxycinnamoyltransferase (EC 2.3.1.153), encoded by 1613_._134_._peg_._1791.

Subsystem: Anthocyanin biosynthesis